Reactions with no subsystem in an organism or community that the file does not name (part 6 of 17)
Subsystem of temp_beforeGIMME (diCenzo-Lab/011_2023_Soybean_FBA), a genome-scale metabolic model of an organism or community that the file does not name. It holds 2411 reactions and 8792 genes.

- Nodule_MNXM2 + Nodule_S-ALLANTOIN ⇌ Nodule_ALLANTOATE + Nodule_MNXM1 in the cytosol. Nodule_R_ALLANTOINASE-RXN_c, encoded by Nodule_GN7V-40679 or Nodule_GN7V-50323 or Nodule_GN7V-51072 or Nodule_GN7V-52599.
- Nodule_ALLANTOATE + Nodule_MNXM2 → Nodule_CPD-1091 + Nodule_MNXM117 in the cytosol. Nodule_R_ALLANTOICASE-RXN_c, no gene assigned.
- Nodule_ALLANTOATE + 0.25 Nodule_ATP + 0.25 Root_ATP → 0.25 Nodule_ADP + 0.25 Nodule_MNXM1 + 0.25 Nodule_MNXM9 + 0.25 Root_ADP + Root_ALLANTOATE + 0.25 Root_PROTON + 0.25 Root_Pi in the cytosol. TNR_ALLANTOATE, no gene assigned.
- Nodule_MNXM1 + Nodule_MNXM70 → Nodule_AGMATHINE + Nodule_MNXM13 in the cytosol. Nodule_R_ARGDECARBOX-RXN_c, encoded by Nodule_GN7V-43021 or Nodule_GN7V-52890 or Nodule_GN7V-57005.
- Nodule_AGMATHINE + Nodule_MNXM2 → Nodule_MNXM117 + Nodule_MNXM118 in the cytosol. Nodule_R_AGMATIN-RXN_c, no gene assigned.
- Nodule_MNXM118 + Nodule_MNXM2 + Nodule_MNXM4 → Nodule_4-AMINO-BUTYRALDEHYDE + Nodule_MNXM15 + Nodule_MNXM22 in the cytosol. Nodule_R_PUTRESCINE-OXIDASE-RXN_c, encoded by Nodule_GN7V-52332 or Nodule_GN7V-46177 or Nodule_GN7V-54873.
- Nodule_4-AMINO-BUTYRALDEHYDE + Nodule_MNXM2 + Nodule_NAD → Nodule_4-AMINO-BUTYRATE + 2 Nodule_MNXM1 + Nodule_NADH in the cytosol. Nodule_R_AMINOBUTDEHYDROG-RXN_c, encoded by Nodule_GN7V-64493 or Nodule_GN7V-50376 or Nodule_GN7V-48797.
- Nodule_ARG-tRNAs + Nodule_ATP + Nodule_MNXM1 + Nodule_MNXM70 → Nodule_AMP + Nodule_Charged-ARG-tRNAs + Nodule_PPI in the cytosol. Nodule_R_ARGININE--TRNA-LIGASE-RXN_c, encoded by Nodule_GN7V-44795 or Nodule_GN7V-44963 or Nodule_GN7V-54401 or Nodule_GN7V-59835 or Nodule_GN7V-60250.
- Nodule_ASN-tRNAs + Nodule_ATP + Nodule_MNXM147 + Nodule_MNXM1 → Nodule_AMP + Nodule_Charged-ASN-tRNAs + Nodule_PPI in the cytosol. Nodule_R_ASPARAGINE--TRNA-LIGASE-RXN_c, encoded by Nodule_GN7V-44784 or Nodule_GN7V-46430 or Nodule_GN7V-50064 or Nodule_GN7V-50844 or Nodule_GN7V-53892 or Nodule_GN7V-56730 or Nodule_GN7V-60809.
- Nodule_Charged-ASN-tRNAs + Nodule_MNXM2 → Nodule_ASN-tRNAs + Nodule_MNXM147 + 2 Nodule_MNXM1 in the cytosol. Nodule_R_RXN-12460_c, no gene assigned.
- Nodule_ASP-tRNAs + Nodule_ATP + Nodule_MNXM1 + Nodule_MNXM42 → Nodule_AMP + Nodule_Charged-ASP-tRNAs + Nodule_PPI in the cytosol. Nodule_R_ASPARTATE--TRNA-LIGASE-RXN_c, encoded by Nodule_GN7V-41292 or Nodule_GN7V-41484 or Nodule_GN7V-45004 or Nodule_GN7V-53358.
- Nodule_ATP + Nodule_MNXM1 + Nodule_MNXM2 → Nodule_ITP + Nodule_MNXM15 in the cytosol. Nodule_R_ATP-DEAMINASE-RXN_c, encoded by Nodule_GN7V-50643 or Nodule_GN7V-56329 or Nodule_GN7V-56224 or Nodule_GN7V-43779 or Nodule_GN7V-60614 or Nodule_GN7V-42770 or Nodule_GN7V-59325.
- Nodule_ITP + Nodule_MNXM2 → Nodule_IMP + Nodule_MNXM1 + Nodule_PPI in the cytosol. Nodule_R_RXN0-6382_c, no gene assigned.
- Nodule_IMP + Nodule_MNXM2 → Nodule_INOSINE + Nodule_MNXM9 in the cytosol. Nodule_R_RXN-7607_c, encoded by Nodule_GN7V-60417 or Nodule_GN7V-48929.
- Nodule_CPD-7078 + Nodule_MNXM9 → Nodule_CPD4FS-5 + Nodule_GDP + Nodule_MNXM1 in the cytosol. Nodule_R_RXN4FS-8_c, no gene assigned.
- Nodule_CPD4FS-5 + Nodule_MNXM2 → Nodule_L-gulopyranose + Nodule_MNXM9 in the cytosol. Nodule_R_RXN4FS-9_c, no gene assigned.
- Nodule_L-gulopyranose + Nodule_NAD → Nodule_L-GULONO-1-4-LACTONE + Nodule_MNXM1 + Nodule_NADH in the cytosol. Nodule_R_RXN4FS-10_c, no gene assigned.
- Nodule_L-GULONO-1-4-LACTONE + Nodule_MNXM4 → Nodule_CPD-329 + Nodule_MNXM22 in the cytosol. Nodule_R_L-GULONOLACTONE-OXIDASE-RXN_c, encoded by Nodule_GN7V-64704 or Nodule_GN7V-64722 or Nodule_GN7V-64773 or Nodule_GN7V-66143 or Nodule_GN7V-66189 or Nodule_GN7V-66587 or Nodule_GN7V-66691 or Nodule_GN7V-55559.
- Nodule_CPD-329 → Nodule_ASCORBATE + Nodule_MNXM1 in the cytosol. Nodule_R_RXN-8784_c, no gene assigned.
- Nodule_ASCORBATE + Nodule_MNXM1 + Nodule_MNXM22 → Nodule_L-DEHYDRO-ASCORBATE + 2 Nodule_MNXM2 in the cytosol. Nodule_R_L-ASCORBATE-PEROXIDASE-RXN_c, encoded by Nodule_GN7V-59729 or Nodule_GN7V-41364.
- Nodule_L-DEHYDRO-ASCORBATE + 2 Nodule_MNXM57 → Nodule_ASCORBATE + Nodule_MNXM1 + Nodule_OXIDIZED-GLUTATHIONE in the cytosol. Nodule_R_1.8.5.1-RXN_c, encoded by Nodule_GN7V-48942 or Nodule_GN7V-52337 or Nodule_GN7V-63623 or Nodule_GN7V-64803 or Nodule_GN7V-65178 or Nodule_GN7V-65483 or Nodule_GN7V-65850 or Nodule_GN7V-65899 or Nodule_GN7V-66048 or Nodule_GN7V-66098 or Nodule_GN7V-66117 or Nodule_GN7V-66372 or Nodule_GN7V-66404 or Nodule_GN7V-66953 or Nodule_GN7V-67173 or Nodule_GN7V-63573.
- Nodule_ASCORBATE + Nodule_MNXM1 + Nodule_MNXM22 → Nodule_L-DEHYDRO-ASCORBATE + 2 Nodule_MNXM2 in the cytosol. Nodule_R_RXN-12440_c, encoded by Nodule_GN7V-51371 or Nodule_GN7V-66646 or Nodule_GN7V-67004 or Nodule_GN7V-66229 or Nodule_GN7V-64993 or Nodule_GN7V-57833 or Nodule_GN7V-51428 or Nodule_GN7V-51969 or Nodule_GN7V-41889 or Nodule_GN7V-53242 or Nodule_GN7V-46867 or Nodule_GN7V-66899 or Nodule_GN7V-61834 or Nodule_GN7V-41364 or Nodule_GN7V-44035 or Nodule_GN7V-59729 or Nodule_GN7V-63811 or Nodule_GN7V-56637.
- Nodule_MNXM2 + Nodule_PYRIDOXAL_PHOSPHATE → Nodule_MNXM9 + Nodule_PYRIDOXAL in the cytosol. Nodule_R_3.1.3.74-RXN_c, encoded by Nodule_GN7V-64664 or Nodule_GN7V-64792 or Nodule_GN7V-64830 or Nodule_GN7V-64856 or Nodule_GN7V-65036 or Nodule_GN7V-65099 or Nodule_GN7V-65276 or Nodule_GN7V-65544 or Nodule_GN7V-65714 or Nodule_GN7V-65716 or Nodule_GN7V-66131 or Nodule_GN7V-66426 or Nodule_GN7V-66597 or Nodule_GN7V-66619 or Nodule_GN7V-66730 or Nodule_GN7V-67069 or Nodule_GN7V-67131 or Nodule_GN7V-67228 or Nodule_GN7V-67273.
- Nodule_GDP-L-GALACTOSE + Nodule_MNXM9 → Nodule_CPDQT-4 + Nodule_GDP + Nodule_MNXM1 in the cytosol. Nodule_R_RXNQT-4141_c, encoded by Nodule_GN7V-42813 or Nodule_GN7V-53190 or Nodule_GN7V-53871 or Nodule_GN7V-60188.
- Nodule_CPDQT-4 + Nodule_MNXM2 → Nodule_L-Galactopyranose + Nodule_MNXM9 in the cytosol. Nodule_R_RXNQT-4142_c, encoded by Nodule_GN7V-62723 or Nodule_GN7V-47104 or Nodule_GN7V-55181 or Nodule_GN7V-60803 or Nodule_GN7V-41122.
- Nodule_L-Galactopyranose + Nodule_NAD → Nodule_CPD-330 + Nodule_MNXM1 + Nodule_NADH in the cytosol. Nodule_R_RXN-1884_c, encoded by Nodule_GN7V-55812 or Nodule_GN7V-60351.
- Nodule_BILIVERDINE + Nodule_MNXM1 + Nodule_NADPH → Nodule_BILIRUBIN + Nodule_NADP in the cytosol. Nodule_R_BILIVERDIN-REDUCTASE-RXN-NADP_c, no gene assigned.
- 2 Nodule_BILIRUBIN + Nodule_MNXM4 → 2 Nodule_BILIVERDINE + 2 Nodule_MNXM2 in the cytosol. Nodule_R_BILIRUBIN-OXIDASE-RXN_c, encoded by Nodule_GN7V-43887 or Nodule_GN7V-60089.
- Nodule_BILIVERDINE + Nodule_MNXM1 + Nodule_NADH → Nodule_BILIRUBIN + Nodule_NAD in the cytosol. Nodule_R_BILIVERDIN-REDUCTASE-RXN-NAD_c, no gene assigned.
- Nodule_MNXM56 + Nodule_MNXM57 + Nodule_NAD → Nodule_CPD-548 + Nodule_MNXM1 + Nodule_NADH in the cytosol. Nodule_R_1.2.1.1-RXN_c, encoded by Nodule_GN7V-49268 or Nodule_GN7V-59631 or Nodule_GN7V-44274.
- Nodule_CPD-548 + Nodule_MNXM2 → Nodule_FORMATE + Nodule_MNXM1 + Nodule_MNXM57 in the cytosol. Nodule_R_S-FORMYLGLUTATHIONE-HYDROLASE-RXN_c, encoded by Nodule_GN7V-41265 or Nodule_GN7V-46599.
- Nodule_ATP + Nodule_CYS-tRNAs + Nodule_MNXM1 + Nodule_MNXM55 → Nodule_AMP + Nodule_Charged-CYS-tRNAs + Nodule_PPI in the cytosol. Nodule_R_CYSTEINE--TRNA-LIGASE-RXN_c, encoded by Nodule_GN7V-43326 or Nodule_GN7V-44131 or Nodule_GN7V-44973 or Nodule_GN7V-52360 or Nodule_GN7V-55541.
- Nodule_MNXM1 + Nodule_MNXM2 + Nodule_MNXM761 → Nodule_MNXM158 + Nodule_MNXM15 in the cytosol. Nodule_R_CYTDEAM-RXN_c, no gene assigned.
- Nodule_MNXM158 + Nodule_PRPP → Nodule_PPI + Nodule_UMP in the cytosol. Nodule_R_URACIL-PRIBOSYLTRANS-RXN_c, encoded by Nodule_GN7V-63635 or Nodule_GN7V-52699 or Nodule_GN7V-47017 or Nodule_GN7V-49186 or Nodule_GN7V-58870 or Nodule_GN7V-47528 or Nodule_GN7V-47502 or Nodule_GN7V-53561 or Nodule_GN7V-46864 or Nodule_GN7V-64660 or Nodule_GN7V-65555 or Nodule_GN7V-66031 or Nodule_GN7V-66545 or Nodule_GN7V-46498 or Nodule_GN7V-47998.
- Nodule_ATP + Nodule_UMP → Nodule_ADP + Nodule_UDP in the cytosol. Nodule_R_RXN-12002_c, encoded by Nodule_GN7V-57478 or Nodule_GN7V-53822 or Nodule_GN7V-64854 or Nodule_GN7V-65695 or Nodule_GN7V-40717 or Nodule_GN7V-45173 or Nodule_GN7V-46606 or Nodule_GN7V-51778 or Nodule_GN7V-54241 or Nodule_GN7V-54701 or Nodule_GN7V-57850 or Nodule_GN7V-61518.
- Nodule_MNXM2 + Nodule_UDP → Nodule_MNXM1 + Nodule_MNXM9 + Nodule_UMP in the cytosol. Nodule_R_RXN-12197_c, encoded by Nodule_GN7V-45860 or Nodule_GN7V-61299 or Nodule_GN7V-61016 or Nodule_GN7V-63180.
- Nodule_CYTIDINE + Nodule_MNXM1 + Nodule_MNXM2 → Nodule_MNXM15 + Nodule_URIDINE in the cytosol. Nodule_R_CYTIDEAM2-RXN_c, encoded by Nodule_GN7V-43648 or Nodule_GN7V-53945 or Nodule_GN7V-59444 or Nodule_GN7V-61024.
- Nodule_ATP + Nodule_DEAMIDO-NAD + Nodule_MNXM15 → Nodule_AMP + Nodule_MNXM1 + Nodule_NAD + Nodule_PPI in the cytosol. Nodule_R_NAD-SYNTH-NH3-RXN_c, no gene assigned.
- Nodule_DCTP + Nodule_MNXM1 + Nodule_MNXM2 → Nodule_DUTP + Nodule_MNXM15 in the cytosol. Nodule_R_DCTP-DEAM-RXN_c, no gene assigned.
- Nodule_DUTP + Nodule_MNXM2 → Nodule_DUMP + Nodule_MNXM1 + Nodule_PPI in the cytosol. Nodule_R_DUTP-PYROP-RXN_c, encoded by Nodule_GN7V-45724 or Nodule_GN7V-64092.
- Nodule_GLC-1-P + Nodule_MNXM1 + Nodule_TTP → Nodule_DTDP-D-GLUCOSE + Nodule_PPI in the cytosol. Nodule_R_DTDPGLUCOSEPP-RXN_c, no gene assigned.
- Nodule_DTDP-D-GLUCOSE → Nodule_DTDP-DEOH-DEOXY-GLUCOSE + Nodule_MNXM2 in the cytosol. Nodule_R_DTDPGLUCDEHYDRAT-RXN_c, no gene assigned.
- Nodule_DTDP-DEOH-DEOXY-GLUCOSE + Nodule_MNXM1 + Nodule_NADPH → Nodule_DTDP-RHAMNOSE + Nodule_NADP in the cytosol. Nodule_R_RXN-5461_c, encoded by Nodule_GN7V-50085 or Nodule_GN7V-49040 or Nodule_GN7V-63844.
- Nodule_DTDP-RHAMNOSE + Nodule_NAD → Nodule_DTDP-DEOH-DEOXY-GLUCOSE + Nodule_MNXM1 + Nodule_NADH in the cytosol. Nodule_R_DTDPRHAMSYNTHMULTI-RXN_c, encoded by Nodule_GN7V-50085 or Nodule_GN7V-49040 or Nodule_GN7V-63844.
- Nodule_ATP + Nodule_FMN + Nodule_MNXM1 → Nodule_FAD + Nodule_PPI in the cytosol. Nodule_R_FADSYN-RXN_c, encoded by Nodule_GN7V-49475 or Nodule_GN7V-59117 or Nodule_GN7V-61020 or Nodule_GN7V-62896.
- Nodule_FAD + Nodule_MNXM2 → Nodule_AMP + Nodule_FMN + 2 Nodule_MNXM1 in the cytosol. Nodule_R_FAD-PYROPHOSPHATASE-RXN_c, encoded by Nodule_GN7V-45504 or Nodule_GN7V-44166 or Nodule_GN7V-42994 or Nodule_GN7V-47716.
- Nodule_2-TRANS6-TRANS-FARNESAL + Nodule_MNXM1 + Nodule_NADPH → Nodule_2-TRANS6-TRANS-FARNESOL + Nodule_NADP in the cytosol. Nodule_R_FARNESOL-DEHYDROGENASE-RXN_c, no gene assigned.
- Nodule_2-TRANS6-TRANS-FARNESOL + Nodule_NAD → Nodule_2-TRANS6-TRANS-FARNESAL + Nodule_MNXM1 + Nodule_NADH in the cytosol. Nodule_R_RXN-13748_c, encoded by Nodule_GN7V-65509.
- Nodule_MNXM1 + Nodule_NADPH + Nodule_OXIDIZED-GLUTATHIONE → 2 Nodule_MNXM57 + Nodule_NADP in the cytosol. Nodule_R_GLUTATHIONE-REDUCT-NADPH-RXN_c, encoded by Nodule_GN7V-65802 or Nodule_GN7V-67290 or Nodule_GN7V-43768 or Nodule_GN7V-49552 or Nodule_GN7V-51135 or Nodule_GN7V-58185 or Nodule_GN7V-60196.
- Nodule_MNXM22 + 2 Nodule_MNXM57 → 2 Nodule_MNXM2 + Nodule_OXIDIZED-GLUTATHIONE in the cytosol. Nodule_R_GLUTATHIONE-PEROXIDASE-RXN_c, encoded by Nodule_GN7V-57994 or Nodule_GN7V-62299 or Nodule_GN7V-52444 or Nodule_GN7V-61453 or Nodule_GN7V-53296 or Nodule_GN7V-64629 or Nodule_GN7V-66103.
- Nodule_CPD-8999 + Nodule_MNXM2 → Nodule_CPD-85 + Nodule_MNXM1 + Nodule_MNXM9 in the cytosol. Nodule_R_3.1.3.77-RXN_c, encoded by Nodule_GN7V-65325 or Nodule_GN7V-47253 or Nodule_GN7V-59159 or Nodule_GN7V-63574.
- Nodule_CPD-85 + Nodule_MNXM4 → Nodule_CPD-479 + Nodule_FORMATE + Nodule_MNXM1 in the cytosol. Nodule_R_R147-RXN_c, encoded by Nodule_GN7V-58414 or Nodule_GN7V-62057 or Nodule_GN7V-43457 or Nodule_GN7V-46096 or Nodule_GN7V-53498.
- Nodule_2-KETO-GLUTARAMATE + Nodule_MNXM61 ⇌ Nodule_CPD-479 + Nodule_MNXM37 in the cytosol. Nodule_R_RXN-15650_c, encoded by Nodule_GN7V-50389 or Nodule_GN7V-56211 or Nodule_GN7V-43823 or Nodule_GN7V-42211 or Nodule_GN7V-47986.
- Nodule_ATP + Nodule_MNXM2 + Nodule_MNXM37 + Nodule_MNXM42 → Nodule_AMP + Nodule_MNXM147 + Nodule_MNXM1 + Nodule_MNXM89557 + Nodule_PPI in the cytosol. Nodule_R_ASNSYNB-RXN_c, encoded by Nodule_GN7V-64627 or Nodule_GN7V-65032 or Nodule_GN7V-45656 or Nodule_GN7V-47939 or Nodule_GN7V-52289 or Nodule_GN7V-53237 or Nodule_GN7V-56809 or Nodule_GN7V-60301 or Nodule_GN7V-62859.
- Nodule_MNXM1 + Nodule_MNXM89557 → Nodule_4-AMINO-BUTYRATE + Nodule_MNXM13 in the cytosol. Nodule_R_GLUTDECARBOX-RXN_c, encoded by Nodule_GN7V-47392 or Nodule_GN7V-49994 or Nodule_GN7V-51444 or Nodule_GN7V-55649 or Nodule_GN7V-57198 or Nodule_GN7V-57590 or Nodule_GN7V-59891 or Nodule_GN7V-60531 or Nodule_GN7V-62013 or Nodule_GN7V-63409.
- Nodule_MNXM1 + Nodule_NADH + Nodule_OH-PYR → Nodule_GLYCERATE + Nodule_NAD in the cytosol. Nodule_R_GLYCERATE-DEHYDROGENASE-RXN_c, encoded by Nodule_GN7V-52671 or Nodule_GN7V-46541 or Nodule_GN7V-65787 or Nodule_GN7V-66173.
- Nodule_3-HYDROXY-PROPIONATE + Nodule_NAD → Nodule_MALONATE-S-ALD + Nodule_MNXM1 + Nodule_NADH in the cytosol. Nodule_R_3-HYDROXYPROPIONATE-DEHYDROGENASE-RXN_c, no gene assigned.
- Nodule_ATP + Nodule_GLY-tRNAs + Nodule_MNXM1 + Nodule_MNXM29 → Nodule_AMP + Nodule_Charged-GLY-tRNAs + Nodule_PPI in the cytosol. Nodule_R_GLYCINE--TRNA-LIGASE-RXN_c, encoded by Nodule_GN7V-50397 or Nodule_GN7V-50708 or Nodule_GN7V-51187 or Nodule_GN7V-58389 or Nodule_GN7V-62933.
- Nodule_MNXM1 + Nodule_MNXM259 + Nodule_MNXM2 → Nodule_MNXM15 + Nodule_MNXM174 in the cytosol. Nodule_R_GUANINE-DEAMINASE-RXN_c, encoded by Nodule_GN7V-65038 or Nodule_GN7V-65168 or Nodule_GN7V-41305 or Nodule_GN7V-41417 or Nodule_GN7V-49011 or Nodule_GN7V-60686 or Nodule_GN7V-61657 or Nodule_GN7V-62901.
- Nodule_GAP + Nodule_MNXM15 + Nodule_RIBOSE-5P → Nodule_MNXM1 + 4 Nodule_MNXM2 + Nodule_MNXM9 + Nodule_PYRIDOXAL_PHOSPHATE in the cytosol. Nodule_R_RXN-12590_c, encoded by Nodule_GN7V-41274 or Nodule_GN7V-42050 or Nodule_GN7V-44377 or Nodule_GN7V-47631 or Nodule_GN7V-47785.
- Nodule_ATP + Nodule_HIS-tRNAs + Nodule_MNXM134 + Nodule_MNXM1 → Nodule_AMP + Nodule_Charged-HIS-tRNAs + Nodule_PPI in the cytosol. Nodule_R_HISTIDINE--TRNA-LIGASE-RXN_c, encoded by Nodule_GN7V-66765 or Nodule_GN7V-43783 or Nodule_GN7V-44759 or Nodule_GN7V-53710 or Nodule_GN7V-60252.
- Nodule_MNXM1 + Nodule_NADPH + Nodule_OH-PYR → Nodule_GLYCERATE + Nodule_NADP in the cytosol. Nodule_R_HYDROXYPYRUVATE-REDUCTASE-RXN-NADP_c, encoded by Nodule_GN7V-64068 or Nodule_GN7V-45054 or Nodule_GN7V-56462 or Nodule_GN7V-64381 or Nodule_GN7V-60593 or Nodule_GN7V-42099 or Nodule_GN7V-52671 or Nodule_GN7V-41339 or Nodule_GN7V-46541 or Nodule_GN7V-60785 or Nodule_GN7V-42787 or Nodule_GN7V-65787 or Nodule_GN7V-66173.
- Nodule_MNXM89612 + Nodule_NADP → Nodule_GLYCERALD + Nodule_MNXM1 + Nodule_NADPH in the cytosol. Nodule_R_GLYCEROL-DEHYDROGENASE-NADP+-RXN_c, encoded by Nodule_GN7V-66082 or Nodule_GN7V-66254.
- Nodule_ATP + Nodule_GLYCERALD → Nodule_ADP + Nodule_GAP + Nodule_MNXM1 in the cytosol. Nodule_R_TRIOKINASE-RXN_c, encoded by Nodule_GN7V-60336 or Nodule_GN7V-53376.
- Nodule_CPD-15895 + Nodule_GAP + Nodule_MNXM37 → Nodule_MNXM1 + 3 Nodule_MNXM2 + Nodule_MNXM89557 + Nodule_MNXM9 + Nodule_PYRIDOXAL_PHOSPHATE in the cytosol. Nodule_R_RXN-11322_c, encoded by Nodule_GN7V-41274 or Nodule_GN7V-42050 or Nodule_GN7V-44377 or Nodule_GN7V-47631 or Nodule_GN7V-47785.
- Nodule_MALONYL-COA + 3 Nodule_MNXM1 + 2 Nodule_NADH + Nodule_STEAROYL-COA → Nodule_CO-A + Nodule_CPD-9965 + Nodule_MNXM13 + Nodule_MNXM2 + 2 Nodule_NAD in the cytosol. Nodule_R_ICOSANOYL-COA-SYNTHASE-RXN-NAD_c, encoded by Nodule_GN7V-52410 or Nodule_GN7V-64364 or Nodule_GN7V-62654 or Nodule_GN7V-47295 or Nodule_GN7V-63250 or Nodule_GN7V-62192 or Nodule_GN7V-44162 or Nodule_GN7V-48266 or Nodule_GN7V-54198 or Nodule_GN7V-54131 or Nodule_GN7V-40991 or Nodule_GN7V-52669 or Nodule_GN7V-43123 or Nodule_GN7V-52953 or Nodule_GN7V-58706.
- Nodule_CO-A + Nodule_MNXM2 → Nodule_3-5-ADP + 2 Nodule_MNXM1 + Nodule_PANTETHEINE-P in the cytosol. Nodule_R_RXN-10811_c, encoded by Nodule_GN7V-64801 or Nodule_GN7V-66864 or Nodule_GN7V-66881 or Nodule_GN7V-66905.
- Nodule_3-5-ADP + Nodule_MNXM2 → Nodule_AMP + Nodule_MNXM9 in the cytosol. Nodule_R_325-BISPHOSPHATE-NUCLEOTIDASE-RXN_c, encoded by Nodule_GN7V-54203 or Nodule_GN7V-58638 or Nodule_GN7V-50978 or Nodule_GN7V-60658 or Nodule_GN7V-40832 or Nodule_GN7V-47698 or Nodule_GN7V-54791 or Nodule_GN7V-58401 or Nodule_GN7V-60734 or Nodule_GN7V-61314 or Nodule_GN7V-61410 or Nodule_GN7V-62733.
- Nodule_GUANOSINE + Nodule_MNXM9 ⇌ Nodule_MNXM259 + Nodule_MNXM295 in the cytosol. Nodule_GUANOSINE-PHOSPHORYLASE_c, no gene assigned.
- Nodule_MNXM259 + Nodule_PRPP → Nodule_GMP + Nodule_PPI in the cytosol. Nodule_R_GUANPRIBOSYLTRAN-RXN_c, encoded by Nodule_GN7V-46076 or Nodule_GN7V-51207.
- Nodule_MNXM168 + Nodule_MNXM295 ⇌ Nodule_ADENOSINE + Nodule_MNXM9 in the cytosol. Nodule_R_ADENPHOSPHOR-RXN_c, no gene assigned.
- Nodule_ADENOSINE + Nodule_MNXM2 → Nodule_MNXM168 + Nodule_MNXM242 in the cytosol. Nodule_R_ADENOSINE-NUCLEOSIDASE-RXN_c, encoded by Nodule_GN7V-61839 or Nodule_GN7V-53225 or Nodule_GN7V-64774 or Nodule_GN7V-65024 or Nodule_GN7V-65871 or Nodule_GN7V-65959 or Nodule_GN7V-66047 or Nodule_GN7V-67265.
- Nodule_MNXM168 + Nodule_PRPP → Nodule_AMP + Nodule_PPI in the cytosol. Nodule_R_ADENPRIBOSYLTRAN-RXN_c, encoded by Nodule_GN7V-58410 or Nodule_GN7V-58369 or Nodule_GN7V-57701 or Nodule_GN7V-63208 or Nodule_GN7V-44091 or Nodule_GN7V-61966 or Nodule_GN7V-46845 or Nodule_GN7V-60599 or Nodule_GN7V-59032 or Nodule_GN7V-59403 or Nodule_GN7V-41294 or Nodule_GN7V-65785 or Nodule_GN7V-65867 or Nodule_GN7V-67018.
- Nodule_CPD-15818 ⇌ Nodule_MNXM242 in the cytosol. Nodule_R_RXN-14882_c, no gene assigned.
- Nodule_FORMONONETIN + Nodule_MNXM1 + Nodule_MNXM4 + Nodule_NADPH → Nodule_2-HYDROXYFORMONONETIN + Nodule_MNXM2 + Nodule_NADP in the cytosol. Nodule_R_ISOFLAVONE-2-HYDROXYLASE-RXN_c, encoded by Nodule_GN7V-65503 or Nodule_GN7V-44014.
- Nodule_2-HYDROXYFORMONONETIN + Nodule_MNXM1 + Nodule_NADPH → Nodule_NADP + Nodule_VESTITONE in the cytosol. Nodule_R_RXN-3562_c, encoded by Nodule_GN7V-44474 or Nodule_GN7V-47307 or Nodule_GN7V-55535 or Nodule_GN7V-51018 or Nodule_GN7V-63955 or Nodule_GN7V-59499 or Nodule_GN7V-59365 or Nodule_GN7V-50540 or Nodule_GN7V-50274 or Nodule_GN7V-64869.
- Nodule_NADP + Nodule_XYLITOL ⇌ Nodule_L-XYLULOSE + Nodule_MNXM1 + Nodule_NADPH in the cytosol. Nodule_R_L-XYLULOSE-REDUCTASE-RXN_c, no gene assigned.
- Nodule_L-ARABITOL + Nodule_NAD ⇌ Nodule_L-XYLULOSE + Nodule_MNXM1 + Nodule_NADH in the cytosol. Nodule_R_L-ARABINITOL-4-DEHYDROGENASE-RXN_c, no gene assigned.
- Nodule_ATP + Nodule_ILE-tRNAs + Nodule_MNXM1 + Nodule_MNXM231 → Nodule_AMP + Nodule_Charged-ILE-tRNAs + Nodule_PPI in the cytosol. Nodule_R_ISOLEUCINE--TRNA-LIGASE-RXN_c, encoded by Nodule_GN7V-48913 or Nodule_GN7V-49916 or Nodule_GN7V-58753.
- Nodule_ATP + Nodule_LEU-tRNAs + Nodule_MNXM140 + Nodule_MNXM1 → Nodule_AMP + Nodule_Charged-LEU-tRNAs + Nodule_PPI in the cytosol. Nodule_R_LEUCINE--TRNA-LIGASE-RXN_c, encoded by Nodule_GN7V-41877 or Nodule_GN7V-42788 or Nodule_GN7V-50485 or Nodule_GN7V-62679.
- Nodule_ATP + Nodule_LYS-tRNAs + Nodule_MNXM1 + Nodule_MNXM78 → Nodule_AMP + Nodule_Charged-LYS-tRNAs + Nodule_PPI in the cytosol. Nodule_R_LYSINE--TRNA-LIGASE-RXN_c, encoded by Nodule_GN7V-65711 or Nodule_GN7V-42798 or Nodule_GN7V-48695 or Nodule_GN7V-49581 or Nodule_GN7V-52649 or Nodule_GN7V-54343 or Nodule_GN7V-57604.
- Nodule_MNXM98 + Nodule_NAD ⇌ Nodule_MNXM1 + Nodule_NADH + Nodule_OXALACETIC_ACID in the cytosol. Nodule_R_MALATE-DEH-RXN_c, encoded by Nodule_GN7V-64411 or Nodule_GN7V-63744 or Nodule_GN7V-62670 or Nodule_GN7V-61234 or Nodule_GN7V-60222 or Nodule_GN7V-58493 or Nodule_GN7V-55246 or Nodule_GN7V-52413 or Nodule_GN7V-51674 or Nodule_GN7V-43584 or Nodule_GN7V-43515 or Nodule_GN7V-41749 or Nodule_GN7V-41749 or Nodule_GN7V-43515 or Nodule_GN7V-43584 or Nodule_GN7V-51674 or Nodule_GN7V-52413 or Nodule_GN7V-55246 or Nodule_GN7V-58493 or Nodule_GN7V-60222 or Nodule_GN7V-61234 or Nodule_GN7V-62670 or Nodule_GN7V-63744 or Nodule_GN7V-64411.
- Nodule_MALONYL-COA + Nodule_MNXM1 → Nodule_ACETYL-COA + Nodule_MNXM13 in the cytosol. Nodule_R_MALONYL-COA-DECARBOXYLASE-RXN_c, encoded by Nodule_GN7V-43669 or Nodule_GN7V-63424.
- Nodule_ATP + Nodule_MET-tRNAs + Nodule_MNXM1 + Nodule_MNXM61 → Nodule_AMP + Nodule_Charged-MET-tRNAs + Nodule_PPI in the cytosol. Nodule_R_METHIONINE--TRNA-LIGASE-RXN_c, encoded by Nodule_GN7V-44635 or Nodule_GN7V-55823 or Nodule_GN7V-43044 or Nodule_GN7V-55328 or Nodule_GN7V-57675 or Nodule_GN7V-61768 or Nodule_GN7V-63746.
- Nodule_CPD-597 + 2 Nodule_MNXM1 + Nodule_MNXM2 → Nodule_MNXM118 + Nodule_MNXM13 + Nodule_MNXM15 in the cytosol. Nodule_R_N-CARBAMOYLPUTRESCINE-AMIDASE-RXN_c, encoded by Nodule_GN7V-55919 or Nodule_GN7V-60749 or Nodule_GN7V-63735.
- Nodule_MNXM118 + Nodule_S-ADENOSYLMETHIONINAMINE → Nodule_5-METHYLTHIOADENOSINE + Nodule_MNXM1 + Nodule_SPERMIDINE in the cytosol. Nodule_R_SPERMIDINESYN-RXN_c, encoded by Nodule_GN7V-65308 or Nodule_GN7V-65683 or Nodule_GN7V-41413 or Nodule_GN7V-42307 or Nodule_GN7V-42559 or Nodule_GN7V-44195 or Nodule_GN7V-48090 or Nodule_GN7V-48134 or Nodule_GN7V-49302 or Nodule_GN7V-51363 or Nodule_GN7V-52730 or Nodule_GN7V-53492 or Nodule_GN7V-56283 or Nodule_GN7V-57492 or Nodule_GN7V-58551 or Nodule_GN7V-62656.
- Nodule_5-METHYLTHIOADENOSINE + Nodule_MNXM2 → Nodule_CPD-560 + Nodule_MNXM168 in the cytosol. Nodule_R_METHYLTHIOADENOSINE-NUCLEOSIDASE-RXN_c, encoded by Nodule_GN7V-64960 or Nodule_GN7V-67102 or Nodule_GN7V-67172 or Nodule_GN7V-67238 or Nodule_GN7V-53658 or Nodule_GN7V-59527 or Nodule_GN7V-60132 or Nodule_GN7V-60220.
- Nodule_ATP + Nodule_CPD-560 → Nodule_ADP + Nodule_CPD-444 + Nodule_MNXM1 in the cytosol. Nodule_R_5-METHYLTHIORIBOSE-KINASE-RXN_c, encoded by Nodule_GN7V-45356 or Nodule_GN7V-53703 or Nodule_GN7V-55632.
- Nodule_CPD-444 → Nodule_CPD-1063 in the cytosol. Nodule_R_5.3.1.23-RXN_c, encoded by Nodule_GN7V-53707 or Nodule_GN7V-54491.
- Nodule_CPD-1063 → Nodule_CPD-8999 + Nodule_MNXM2 in the cytosol. Nodule_R_R145-RXN_c, encoded by Nodule_GN7V-63574 or Nodule_GN7V-47253 or Nodule_GN7V-59159 or Nodule_GN7V-65325 or Nodule_GN7V-67186.
- Nodule_CPD-8999 → Nodule_2-HYDROXY-3-KETO-5-METHYLTHIO-1-PHOSPHOP + Nodule_MNXM1 in the cytosol. Nodule_R_R82-RXN_c, encoded by Nodule_GN7V-65325 or Nodule_GN7V-47253 or Nodule_GN7V-59159 or Nodule_GN7V-63574.
- Nodule_2-HYDROXY-3-KETO-5-METHYLTHIO-1-PHOSPHOP + Nodule_MNXM2 → Nodule_CPD-85 + Nodule_MNXM9 in the cytosol. Nodule_R_R83-RXN_c, encoded by Nodule_GN7V-65325 or Nodule_GN7V-47253 or Nodule_GN7V-59159 or Nodule_GN7V-63574.
- 3 Nodule_MALONYL-COA + 3 Nodule_MNXM1 + Nodule_P-COUMAROYL-COA → Nodule_APIGENIN + 4 Nodule_CO-A + 3 Nodule_MNXM13 in the cytosol. Nodule_R_NARINGENIN-CHALCONE-SYNTHASE-RXN_c, encoded by Nodule_GN7V-58209 or Nodule_GN7V-51987 or Nodule_GN7V-51663 or Nodule_GN7V-57507 or Nodule_GN7V-56909 or Nodule_GN7V-62330 or Nodule_GN7V-50330 or Nodule_GN7V-61840 or Nodule_GN7V-43752 or Nodule_GN7V-61945 or Nodule_GN7V-55254 or Nodule_GN7V-58866 or Nodule_GN7V-59985 or Nodule_GN7V-59752 or Nodule_GN7V-59209 or Nodule_GN7V-40527 or Nodule_GN7V-43168 or Nodule_GN7V-52839 or Nodule_GN7V-54957 or Nodule_GN7V-63900.
- Nodule_APIGENIN → Nodule_NARINGENIN-CMPD in the cytosol. Nodule_R_APIGNAR-RXN_c, no gene assigned.
- Nodule_MNXM1 + Nodule_MNXM4 + Nodule_NADPH + Nodule_NARINGENIN-CMPD → Nodule_CPD-3161 + Nodule_MNXM2 + Nodule_NADP in the cytosol. Nodule_R_RXN-1541_c, encoded by Nodule_GN7V-45732 or Nodule_GN7V-57084 or Nodule_GN7V-63212 or Nodule_GN7V-64128 or Nodule_G-3601.
- Nodule_CPD-3161 → Nodule_CPD-3141 + Nodule_MNXM1 + Nodule_MNXM2 in the cytosol. Nodule_R_RXN-3303_c, encoded by Nodule_GN7V-42503 or Nodule_GN7V-43238 or Nodule_GN7V-46271 or Nodule_GN7V-48626 or Nodule_GN7V-50903 or Nodule_GN7V-51457 or Nodule_GN7V-51470 or Nodule_GN7V-54843 or Nodule_GN7V-61969 or Nodule_GN7V-63892 or Nodule_G-5704.
- Nodule_CPD-12575 + Nodule_CPD-3141 → Nodule_CPD-3421 + Nodule_UDP in the cytosol. Nodule_R_RXN-3581_c, no gene assigned.
- Nodule_CPD-3421 + Nodule_MALONYL-COA → Nodule_CO-A + Nodule_CPD-3422 in the cytosol. Nodule_R_RXN-3583_c, no gene assigned.
- Nodule_ATP + Nodule_CO-A + Nodule_CPD-676 → Nodule_AMP + Nodule_CAFFEOYL-COA + Nodule_PPI in the cytosol. Nodule_R_RXN-1126_c, no gene assigned.
- Nodule_ATP + Nodule_CO-A + Nodule_MNXM477 → Nodule_AMP + Nodule_MALONYL-COA + Nodule_PPI in the cytosol. Nodule_R_RXN-12359_c, no gene assigned.
- Nodule_MALONYL-COA + Nodule_MNXM1 + Nodule_STEAROYL-COA → Nodule_CO-A + Nodule_CPD-14271 + Nodule_MNXM13 in the cytosol. Nodule_R_RXN-13294_c, no gene assigned.
- Nodule_ATP + Nodule_CO-A + Nodule_CPD-3617 → Nodule_AMP + Nodule_CPD-10267 + Nodule_PPI in the cytosol. Nodule_R_RXN-13614_c, no gene assigned.
- Nodule_CPD-10267 + Nodule_MNXM2 → Nodule_CO-A + Nodule_CPD-3617 + Nodule_MNXM1 in the cytosol. Nodule_R_RXN-9628_c, no gene assigned.
- Nodule_CPD-8343 + Nodule_PALMITYL-COA ⇌ Nodule_1-2-DIPALMITOYLPHOSPHATIDYLCHOLINE + Nodule_CO-A in the cytosol. Nodule_R_RXN-15066_c, encoded by Nodule_GN7V-64994 or Nodule_GN7V-65233 or Nodule_GN7V-66036 or Nodule_GN7V-66123.
- Nodule_1-2-DIPALMITOYLPHOSPHATIDYLCHOLINE + Nodule_MNXM2 → Nodule_CPD-8343 + Nodule_MNXM1 + Nodule_PALMITATE in the cytosol. Nodule_R_RXN-15065_c, no gene assigned.
- Nodule_ATP + Nodule_MNXM1 + Nodule_NICOTINATE_NUCLEOTIDE → Nodule_DEAMIDO-NAD + Nodule_PPI in the cytosol. Nodule_R_NICONUCADENYLYLTRAN-RXN_c, encoded by Nodule_GN7V-46041 or Nodule_GN7V-51385 or Nodule_GN7V-56116 or Nodule_GN7V-41394 or Nodule_GN7V-67005.
- Nodule_ATP + Nodule_DEAMIDO-NAD + Nodule_MNXM2 + Nodule_MNXM37 → Nodule_AMP + Nodule_MNXM1 + Nodule_MNXM89557 + Nodule_NAD + Nodule_PPI in the cytosol. Nodule_R_NAD-SYNTH-GLN-RXN_c, encoded by Nodule_GN7V-48142 or Nodule_GN7V-58458.
- Nodule_MNXM1 + Nodule_MNXM207 + Nodule_NADH → Nodule_MNXM107 + Nodule_MNXM2 + Nodule_NAD in the cytosol. Nodule_R_NITRATE-REDUCTASE-NADH-RXN_c, encoded by Nodule_GN7V-63313 or Nodule_GN7V-44703 or Nodule_GN7V-56427 or Nodule_GN7V-53641 or Nodule_GN7V-66834 or Nodule_GN7V-52497.
- Nodule_CPD-68 + Nodule_MNXM2 → Nodule_2-OXOBUTANOATE + Nodule_MNXM15 + Nodule_MNXM1 in the cytosol. Nodule_R_4.1.99.4-RXN_c, no gene assigned.
- Nodule_ATP + Nodule_MNXM15 + Nodule_UTP → Nodule_ADP + Nodule_CTP + 2 Nodule_MNXM1 + Nodule_MNXM9 in the cytosol. Nodule_R_RXN-14325_c, no gene assigned.
- Nodule_4-P-PANTOTHENATE + Nodule_CTP + Nodule_MNXM55 → Nodule_CMP + Nodule_MNXM1 + Nodule_PPI + Nodule_R-4-PHOSPHOPANTOTHENOYL-L-CYSTEINE in the cytosol. Nodule_R_P-PANTOCYSLIG-RXN_c, encoded by Nodule_GN7V-48857 or Nodule_GN7V-62868.
- Nodule_CMP + Nodule_MNXM2 → Nodule_CYTIDINE + Nodule_MNXM9 in the cytosol. Nodule_R_RXN-14026_c, encoded by Nodule_GN7V-52353.
- Nodule_CYTIDINE + Nodule_GTP → Nodule_CMP + Nodule_GDP + Nodule_MNXM1 in the cytosol. Nodule_R_CYTIDINEKIN-RXN_c, no gene assigned.
- Nodule_MNXM1 + Nodule_MNXM89689 → Nodule_MNXM118 + Nodule_MNXM13 in the cytosol. Nodule_R_ORNDECARBOX-RXN_c, encoded by Nodule_GN7V-54723 or Nodule_GN7V-64072.
- Nodule_MNXM1 + Nodule_R-4-PHOSPHOPANTOTHENOYL-L-CYSTEINE → Nodule_MNXM13 + Nodule_PANTETHEINE-P in the cytosol. Nodule_R_P-PANTOCYSDECARB-RXN_c, encoded by Nodule_GN7V-49661 or Nodule_GN7V-49902 or Nodule_GN7V-51495 or Nodule_GN7V-52287 or Nodule_GN7V-53775 or Nodule_GN7V-54281 or Nodule_GN7V-57339 or Nodule_GN7V-58019 or Nodule_GN7V-63122.
- Nodule_ATP + Nodule_MNXM1 + Nodule_PANTETHEINE-P → Nodule_DEPHOSPHO-COA + Nodule_PPI in the cytosol. Nodule_R_PANTEPADENYLYLTRAN-RXN_c, encoded by Nodule_GN7V-40612 or Nodule_GN7V-48889.
- Nodule_ATP + Nodule_DEPHOSPHO-COA → Nodule_ADP + Nodule_CO-A + Nodule_MNXM1 in the cytosol. Nodule_R_DEPHOSPHOCOAKIN-RXN_c, encoded by Nodule_GN7V-64202 or Nodule_GN7V-46465 or Nodule_GN7V-59842.
- Nodule_CAFFEOYLSHIKIMATE + Nodule_CO-A → Nodule_CAFFEOYL-COA + Nodule_MNXM602 in the cytosol. Nodule_R_RXN-2621_c, encoded by Nodule_GN7V-50252 or Nodule_GN7V-49506 or Nodule_GN7V-42143 or Nodule_GN7V-65689 or Nodule_GN7V-67106.
- Nodule_ATP + Nodule_CO-A + Nodule_PALMITATE → Nodule_AMP + Nodule_PALMITYL-COA + Nodule_PPI in the cytosol. Nodule_R_RXN-9623_c, encoded by Nodule_GN7V-51331 or Nodule_GN7V-48028 or Nodule_GN7V-52688 or Nodule_GN7V-58343 or Nodule_GN7V-57995 or Nodule_GN7V-45792 or Nodule_GN7V-61015 or Nodule_GN7V-61007 or Nodule_GN7V-63308 or Nodule_GN7V-45248 or Nodule_GN7V-40555 or Nodule_GN7V-62471 or Nodule_GN7V-57004 or Nodule_GN7V-61622 or Nodule_GN7V-43315 or Nodule_GN7V-61192 or Nodule_GN7V-48963 or Nodule_GN7V-54956 or Nodule_GN7V-60843 or Nodule_GN7V-47917 or Nodule_GN7V-46633 or Nodule_GN7V-44901 or Nodule_GN7V-61534 or Nodule_GN7V-64806.
- Nodule_MNXM2 + Nodule_PALMITYL-COA → Nodule_CO-A + Nodule_MNXM1 + Nodule_PALMITATE in the cytosol. Nodule_R_PALMITOYL-COA-HYDROLASE-RXN_c, encoded by Nodule_GN7V-48260 or Nodule_GN7V-41313 or Nodule_GN7V-57436 or Nodule_GN7V-50073 or Nodule_GN7V-42376 or Nodule_GN7V-43006 or Nodule_GN7V-57552 or Nodule_GN7V-52860 or Nodule_GN7V-49212 or Nodule_GN7V-41437 or Nodule_GN7V-64961 or Nodule_GN7V-65754 or Nodule_GN7V-66073 or Nodule_GN7V-67245.
- Nodule_ATP + Nodule_CO-A + Nodule_LINOLEIC_ACID → Nodule_AMP + Nodule_CPD-18 + Nodule_PPI in the cytosol. Nodule_R_RXN-9673_c, encoded by Nodule_GN7V-51331 or Nodule_GN7V-48028 or Nodule_GN7V-52688 or Nodule_GN7V-58343 or Nodule_GN7V-57995 or Nodule_GN7V-45792 or Nodule_GN7V-61015 or Nodule_GN7V-61007 or Nodule_GN7V-63308 or Nodule_GN7V-45248 or Nodule_GN7V-40555 or Nodule_GN7V-62471 or Nodule_GN7V-57004 or Nodule_GN7V-61622 or Nodule_GN7V-43315 or Nodule_GN7V-61192 or Nodule_GN7V-48963 or Nodule_GN7V-54956 or Nodule_GN7V-54676 or Nodule_GN7V-60843 or Nodule_GN7V-47917 or Nodule_GN7V-52733 or Nodule_GN7V-46633 or Nodule_GN7V-44901 or Nodule_GN7V-61534 or Nodule_GN7V-40702 or Nodule_GN7V-64806.
- Nodule_CPD-18 + Nodule_MNXM2 → Nodule_CO-A + Nodule_LINOLEIC_ACID + Nodule_MNXM1 in the cytosol. Nodule_R_LINOLEOYL-RXN_c, encoded by Nodule_GN7V-55786 or Nodule_GN7V-44109.
- Nodule_ATP + Nodule_CO-A + Nodule_STEARIC_ACID → Nodule_AMP + Nodule_PPI + Nodule_STEAROYL-COA in the cytosol. Nodule_R_Stearate_ACT_c, no gene assigned.
- Nodule_MNXM2 + Nodule_STEAROYL-COA → Nodule_CO-A + Nodule_MNXM1 + Nodule_STEARIC_ACID in the cytosol. Nodule_R_RXN-9624_c, encoded by Nodule_GN7V-57436 or Nodule_GN7V-50073 or Nodule_GN7V-43006 or Nodule_GN7V-57552 or Nodule_GN7V-52860 or Nodule_GN7V-41437 or Nodule_GN7V-64961.
- Nodule_ATP + Nodule_MNXM1 + Nodule_MNXM97 + Nodule_PHE-tRNAs → Nodule_AMP + Nodule_Charged-PHE-tRNAs + Nodule_PPI in the cytosol. Nodule_R_PHENYLALANINE--TRNA-LIGASE-RXN_c, encoded by Nodule_GN7V-44048 or Nodule_GN7V-49842 or Nodule_GN7V-52330 or Nodule_GN7V-53020 or Nodule_GN7V-53098 or Nodule_GN7V-53805 or Nodule_GN7V-60526 or Nodule_GN7V-61170 or Nodule_GN7V-63865.
- Nodule_MNXM1 + Nodule_PHENYL-PYRUVATE → Nodule_MNXM13 + Nodule_PHENYLACETALDEHYDE in the cytosol. Nodule_R_PHENYLPYRUVATE-DECARBOXYLASE-RXN_c, no gene assigned.
- Nodule_MNXM1 + Nodule_NADPH + Nodule_PHENYLACETALDEHYDE → Nodule_CPD-7035 + Nodule_NADP in the cytosol. Nodule_R_RXN-13536_c, encoded by Nodule_GN7V-57757.
- Nodule_MNXM98 + Nodule_NADP → Nodule_MNXM13 + Nodule_MNXM23 + Nodule_NADPH in the cytosol. Nodule_R_MALIC-NADP-RXN_c, encoded by Nodule_GN7V-66052 or Nodule_GN7V-42245 or Nodule_GN7V-44256 or Nodule_GN7V-51054 or Nodule_GN7V-52713 or Nodule_GN7V-53121 or Nodule_GN7V-54579 or Nodule_GN7V-54855 or Nodule_GN7V-56733 or Nodule_GN7V-57208 or Nodule_GN7V-57420 or Nodule_GN7V-58296 or Nodule_GN7V-62030 or Nodule_GN7V-63610.
- Nodule_MNXM23 + Nodule_MNXM94 ⇌ Nodule_INDOLE_PYRUVATE + Nodule_MNXM32 in the cytosol. Nodule_R_RXN-10139_c, encoded by Nodule_GN7V-64082 or Nodule_GN7V-58114 or Nodule_GN7V-57124 or Nodule_GN7V-56742 or Nodule_GN7V-42853 or Nodule_GN7V-42193.
- Nodule_INDOLE_PYRUVATE + Nodule_MNXM61 → Nodule_CPD-479 + Nodule_MNXM94 in the cytosol. Nodule_R_RXN-14685_c, encoded by Nodule_GN7V-58485 or Nodule_GN7V-53524.
- Nodule_ATP + Nodule_MNXM1 + Nodule_MNXM94 + Nodule_TRP-tRNAs → Nodule_AMP + Nodule_Charged-TRP-tRNAs + Nodule_PPI in the cytosol. Nodule_R_TRYPTOPHAN--TRNA-LIGASE-RXN_c, encoded by Nodule_GN7V-42404 or Nodule_GN7V-49182 or Nodule_GN7V-56499 or Nodule_GN7V-58448.
- Nodule_2-KETOGLUTARATE + Nodule_MNXM94 → Nodule_INDOLE_PYRUVATE + Nodule_MNXM89557 in the cytosol. Nodule_R_TRYPTOPHAN-AMINOTRANSFERASE-RXN_c, encoded by Nodule_GN7V-42193 or Nodule_GN7V-42853 or Nodule_GN7V-56742 or Nodule_GN7V-57124 or Nodule_GN7V-58114 or Nodule_GN7V-64082.
- Nodule_INDOLE_PYRUVATE + Nodule_MNXM1 + Nodule_MNXM4 + Nodule_NADPH → Nodule_INDOLE_ACETATE_AUXIN + Nodule_MNXM13 + Nodule_MNXM2 + Nodule_NADP in the cytosol. Nodule_R_RXNDQC-2_c, encoded by Nodule_GN7V-58230 or Nodule_GN7V-63432 or Nodule_GN7V-63289 or Nodule_GN7V-56938 or Nodule_GN7V-51016 or Nodule_GN7V-55993 or Nodule_GN7V-50664 or Nodule_GN7V-53244 or Nodule_GN7V-44017 or Nodule_GN7V-50074 or Nodule_GN7V-43875 or Nodule_GN7V-61725 or Nodule_GN7V-63079 or Nodule_GN7V-55153 or Nodule_GN7V-60381 or Nodule_GN7V-45832 or Nodule_GN7V-42828 or Nodule_GN7V-42814 or Nodule_GN7V-48168 or Nodule_GN7V-47273 or Nodule_GN7V-59337 or Nodule_GN7V-47073 or Nodule_GN7V-46483 or Nodule_GN7V-46511.
- Nodule_ATP + Nodule_INDOLE_ACETATE_AUXIN + Nodule_MNXM32 → Nodule_AMP + Nodule_INDOLE-3-ACETYL-ALA + Nodule_MNXM1 + Nodule_PPI in the cytosol. Nodule_R_RXN-2944_c, encoded by Nodule_GN7V-48221 or Nodule_GN7V-41233 or Nodule_GN7V-45895 or Nodule_GN7V-47327 or Nodule_GN7V-52665 or Nodule_GN7V-52818 or Nodule_GN7V-56245 or Nodule_GN7V-57130 or Nodule_GN7V-60248 or Nodule_GN7V-60912.
- Nodule_INDOLE-3-ACETYL-ALA + Nodule_MNXM2 → Nodule_INDOLE_ACETATE_AUXIN + Nodule_MNXM32 in the cytosol. Nodule_R_RXN-2981_c, encoded by Nodule_GN7V-41074 or Nodule_GN7V-43532 or Nodule_GN7V-44407 or Nodule_GN7V-50505 or Nodule_GN7V-50625 or Nodule_GN7V-51388 or Nodule_GN7V-53369 or Nodule_GN7V-53372 or Nodule_GN7V-55777 or Nodule_GN7V-57320 or Nodule_GN7V-59981 or Nodule_GN7V-61649 or Nodule_GN7V-63410.
- Nodule_ATP + Nodule_INDOLE_ACETATE_AUXIN + Nodule_MNXM140 → Nodule_AMP + Nodule_INDOLE-3-ACETYL-LEU + Nodule_MNXM1 + Nodule_PPI in the cytosol. Nodule_R_RXN-2945_c, encoded by Nodule_GN7V-60575.
- Nodule_INDOLE-3-ACETYL-LEU + Nodule_MNXM2 → Nodule_INDOLE_ACETATE_AUXIN + Nodule_MNXM140 in the cytosol. Nodule_R_RXN-2982_c, encoded by Nodule_GN7V-60371.
- Nodule_INDOLE_ACETATE_AUXIN + Nodule_S-ADENOSYLMETHIONINE → Nodule_ADENOSYL-HOMO-CYS + Nodule_CPD-10546 in the cytosol. Nodule_R_RXN-9825_c, encoded by Nodule_GN7V-63174 or Nodule_GN7V-49879 or Nodule_GN7V-47566 or Nodule_GN7V-60541.
- Nodule_CPD-10546 + Nodule_MNXM2 → Nodule_INDOLE_ACETATE_AUXIN + Nodule_MNXM157 + Nodule_MNXM1 in the cytosol. Nodule_R_RXN-10711_c, encoded by Nodule_GN7V-58542 or Nodule_GN7V-61755 or Nodule_GN7V-42600 or Nodule_GN7V-54189.
- Nodule_MNXM1 + Nodule_PREPHENATE → Nodule_MNXM13 + Nodule_MNXM2 + Nodule_PHENYL-PYRUVATE in the cytosol. Nodule_R_PREPHENATEDEHYDRAT-RXN_c, encoded by Nodule_GN7V-65444 or Nodule_GN7V-43360 or Nodule_GN7V-45036 or Nodule_GN7V-55523 or Nodule_GN7V-55750 or Nodule_GN7V-60648.
- Nodule_5-OXOPROLINE + Nodule_ATP + 2 Nodule_MNXM2 → Nodule_ADP + Nodule_MNXM1 + Nodule_MNXM89557 + Nodule_MNXM9 in the cytosol. Nodule_R_5-OXOPROLINASE-ATP-HYDROLYSING-RXN_c, encoded by Nodule_GN7V-42869.
- Nodule_ATP + Nodule_MNXM114 + Nodule_MNXM1 + Nodule_PRO-tRNAs → Nodule_AMP + Nodule_Charged-PRO-tRNAs + Nodule_PPI in the cytosol. Nodule_R_PROLINE--TRNA-LIGASE-RXN_c, encoded by Nodule_GN7V-65681 or Nodule_GN7V-66667 or Nodule_GN7V-66917 or Nodule_GN7V-40866 or Nodule_GN7V-42689 or Nodule_GN7V-48222 or Nodule_GN7V-48878 or Nodule_GN7V-62121.
- Nodule_ATP + Nodule_MNXM1 + Nodule_MNXM89557 + Nodule_NADPH → Nodule_ADP + Nodule_L-GLUTAMATE_GAMMA-SEMIALDEHYDE + Nodule_MNXM9 + Nodule_NADP in the cytosol. Nodule_R_PROLINE-MULTI_c, no gene assigned.
- Nodule_L-GLUTAMATE_GAMMA-SEMIALDEHYDE + Nodule_MNXM2 + Nodule_NAD → 2 Nodule_MNXM1 + Nodule_MNXM89557 + Nodule_NADH in the cytosol. Nodule_R_RXN-14116_c, encoded by Nodule_GN7V-50855 or Nodule_GN7V-60980 or Nodule_GN7V-56669 or Nodule_GN7V-42487 or Nodule_GN7V-57771.
- Nodule_NADP + Nodule_PYRIDOXINE ⇌ Nodule_MNXM1 + Nodule_NADPH + Nodule_PYRIDOXAL in the cytosol. Nodule_R_PYRIDOXINE-4-DEHYDROGENASE-RXN_c, encoded by Nodule_GN7V-47770 or Nodule_GN7V-58499 or Nodule_GN7V-65942.
- Nodule_L-DELTA1-PYRROLINE_5-CARBOXYLATE + 2 Nodule_MNXM1 + Nodule_NADPH → Nodule_MNXM114 + Nodule_NADP in the cytosol. Nodule_R_PYRROLINECARBREDUCT-RXN-NADP_c, encoded by Nodule_GN7V-47126 or Nodule_GN7V-56268.
- Nodule_METHYLENE-THF + Nodule_NADP → Nodule_5-10-METHENYL-THF + Nodule_NADPH in the cytosol. Nodule_R_METHYLENETHFDEHYDROG-NADP-RXN_c, encoded by Nodule_GN7V-54231 or Nodule_GN7V-63140 or Nodule_GN7V-48615 or Nodule_GN7V-54620 or Nodule_GN7V-60292 or Nodule_GN7V-53465 or Nodule_GN7V-47234 or Nodule_GN7V-53150.